One subsystem of AGORA2 Escherichia coli UMN026, a genome-scale metabolic model of Escherichia coli UMN026, version 2.01: 126 reactions and 9 genes.

- 2-methylpropionyl-ACP,isobutyryl-ACP + proton + Malonyl-[acyl-carrier protein] → 4-methyl-3-oxo-pentanoyl-ACP + acyl carrier protein + Carbon dioxide in the cytosol. 2-methylpropionyl-ACPmalonyl-[acyl-carrier-protein] C-acyltransferase (decarboxylating) (EC 2.3.1.41), encoded by ECUMN_1266 and ECUMN_1270. MetaNetX MNXR47568.
- 4-methyl-3-oxo-pentanoyl-ACP + proton + Nicotinamide adenine dinucleotide phosphate - reduced ⇌ 4-methyl-3-hydroxy-pentanoyl-ACP + Nicotinamide adenine dinucleotide phosphate in the cytosol. 4-methyl-3-oxo-pentanoyl-ACPNADP+ oxidoreductase (EC 1.1.1.100), encoded by ECUMN_5019 or ECUMN_1268. MetaNetX MNXR27684.
- 3-methylbutanoyl-ACP,isovaleryl-ACP + proton + Malonyl-[acyl-carrier protein] → 5-methyl-3-oxo-hexanoyl-ACP + acyl carrier protein + Carbon dioxide in the cytosol. 3-methylbutanoyl-ACPmalonyl-[acyl-carrier-protein] C-acyltransferase (decarboxylating) (EC 2.3.1.41), encoded by ECUMN_1270 and ECUMN_1266. MetaNetX MNXR47561.
- 5-methyl-3-oxo-hexanoyl-ACP + proton + Nicotinamide adenine dinucleotide phosphate - reduced ⇌ 5-methyl-3-hydroxy-hexanoyl-ACP + Nicotinamide adenine dinucleotide phosphate in the cytosol. 5-methyl-3-oxo-hexanoyl-ACPNADP+ oxidoreductase (EC 1.1.1.100), encoded by ECUMN_1268 or ECUMN_5019. MetaNetX MNXR27659.
- 5-methyl-3-hydroxy-hexanoyl-ACP → 5-methyl-trans-hex-2-enoyl-ACP + Water in the cytosol. 5-methyl-3-hydroxy-hexanoyl-ACP hydro-lyase (EC 4.2.1.59), no gene assigned. MetaNetX MNXR27660.
- 5-methyl-trans-hex-2-enoyl-ACP + proton + Nicotinamide adenine dinucleotide - reduced → 5-methyl-hexanoyl-ACP + Nicotinamide adenine dinucleotide in the cytosol. 5-methyl-trans-hex-2-enoyl-ACPNAD+ oxidoreductase (A-specific) (EC 1.3.1.9), encoded by ECUMN_1592. MetaNetX MNXR27713.
- 5-methyl-hexanoyl-ACP + proton + Malonyl-[acyl-carrier protein] → 7-methyl-3-oxo-octanoyl-ACP + acyl carrier protein + Carbon dioxide in the cytosol. 5-methyl-hexanoyl-ACPmalonyl-[acyl-carrier-protein] C-acyltransferase (decarboxylating) (EC 2.3.1.41), encoded by ECUMN_1270 and ECUMN_1266. MetaNetX MNXR47562.
- 7-methyl-3-oxo-octanoyl-ACP + proton + Nicotinamide adenine dinucleotide phosphate - reduced ⇌ 7-methyl-3-hydroxy-octanoyl-ACP + Nicotinamide adenine dinucleotide phosphate in the cytosol. 7-methyl-3-oxo-octanoyl-ACPNADP+ oxidoreductase (EC 1.1.1.100), encoded by ECUMN_1268 or ECUMN_5019. MetaNetX MNXR27663.
- 7-methyl-3-hydroxy-octanoyl-ACP → 7-methyl-trans-oct-2-enoyl-ACP + Water in the cytosol. 7-methyl-3-hydroxy-octanoyl-ACP hydro-lyase (EC 4.2.1.59), no gene assigned. MetaNetX MNXR27664.
- 7-methyl-trans-oct-2-enoyl-ACP + proton + Nicotinamide adenine dinucleotide - reduced → 7-methyl-octanoyl-ACP + Nicotinamide adenine dinucleotide in the cytosol. 7-methyl-trans-oct-2-enoyl-ACPNAD+ oxidoreductase (A-specific) (EC 1.3.1.9), encoded by ECUMN_1592. MetaNetX MNXR27714.
- 7-methyl-octanoyl-ACP + proton + Malonyl-[acyl-carrier protein] → 9-methyl-3-oxo-decanoyl-ACP + acyl carrier protein + Carbon dioxide in the cytosol. 7-methyl-octanoyl-ACPmalonyl-[acyl-carrier-protein] C-acyltransferase (decarboxylating) (EC 2.3.1.41), encoded by ECUMN_1266 and ECUMN_1270. MetaNetX MNXR47563.
- 9-methyl-3-oxo-decanoyl-ACP + proton + Nicotinamide adenine dinucleotide phosphate - reduced ⇌ 9-methyl-3-hydroxy-decanoyl-ACP + Nicotinamide adenine dinucleotide phosphate in the cytosol. 9-methyl-3-oxo-decanoyl-ACPNADP+ oxidoreductase (EC 1.1.1.100), encoded by ECUMN_1268 or ECUMN_5019. MetaNetX MNXR27667.
- 9-methyl-3-hydroxy-decanoyl-ACP → 9-methyl-trans-dec-2-enoyl-ACP + Water in the cytosol. 9-methyl-3-hydroxy-decanoyl-ACP hydro-lyase (EC 4.2.1.59), no gene assigned. MetaNetX MNXR27668.
- 9-methyl-trans-dec-2-enoyl-ACP + proton + Nicotinamide adenine dinucleotide - reduced → 9-methyl-decanoyl-ACP + Nicotinamide adenine dinucleotide in the cytosol. 9-methyl-trans-dec-2-enoyl-ACPNAD+ oxidoreductase (A-specific) (EC 1.3.1.9), encoded by ECUMN_1592. MetaNetX MNXR27715.
- 9-methyl-decanoyl-ACP + proton + Malonyl-[acyl-carrier protein] → 11-methyl-3-oxo-dodecanoyl-ACP + acyl carrier protein + Carbon dioxide in the cytosol. 9-methyl-decanoyl-ACPmalonyl-[acyl-carrier-protein] C-acyltransferase (decarboxylating) (EC 2.3.1.41), encoded by ECUMN_1266 and ECUMN_1270. MetaNetX MNXR47564.
- 11-methyl-3-oxo-dodecanoyl-ACP + proton + Nicotinamide adenine dinucleotide phosphate - reduced ⇌ 11-methyl-3-hydroxy-dodecanoyl-ACP + Nicotinamide adenine dinucleotide phosphate in the cytosol. 11-methyl-3-oxo-dodecanoyl-ACPNADP+ oxidoreductase (EC 1.1.1.100), encoded by ECUMN_5019 or ECUMN_1268. MetaNetX MNXR27671.
- 11-methyl-3-hydroxy-dodecanoyl-ACP → 11-methyl-trans-dodec-2-enoyl-ACP + Water in the cytosol. 11-methyl-3-hydroxy-dodecanoyl-ACP hydro-lyase (EC 4.2.1.59), no gene assigned. MetaNetX MNXR27672.
- 11-methyl-trans-dodec-2-enoyl-ACP + proton + Nicotinamide adenine dinucleotide - reduced → 11-methyl-dodecanoyl-ACP + Nicotinamide adenine dinucleotide in the cytosol. 11-methyl-trans-dodec-2-enoyl-ACPNAD+ oxidoreductase (A-specific) (EC 1.3.1.9), encoded by ECUMN_1592. MetaNetX MNXR27716.
- 11-methyl-dodecanoyl-ACP + proton + Malonyl-[acyl-carrier protein] → 13-methyl-3-oxo-tetra-decanoyl-ACP + acyl carrier protein + Carbon dioxide in the cytosol. 11-methyl-dodecanoyl-ACPmalonyl-[acyl-carrier-protein] C-acyltransferase (decarboxylating) (EC 2.3.1.41), encoded by ECUMN_1270 and ECUMN_1266. MetaNetX MNXR47565.
- 13-methyl-3-oxo-tetra-decanoyl-ACP + proton + Nicotinamide adenine dinucleotide phosphate - reduced ⇌ 13-methyl-3-hydroxy-tetra-decanoyl-ACP + Nicotinamide adenine dinucleotide phosphate in the cytosol. 13-methyl-3-oxo-tetra-decanoyl-ACPNADP+ oxidoreductase (EC 1.1.1.100), encoded by ECUMN_5019 or ECUMN_1268. MetaNetX MNXR27675.
- 13-methyl-3-hydroxy-tetra-decanoyl-ACP → 13-methyl-trans-tetra-dec-2-enoyl-ACP + Water in the cytosol. 13-methyl-3-hydroxy-tetra-decanoyl-ACP hydro-lyase (EC 4.2.1.59), no gene assigned. MetaNetX MNXR27676.
- 13-methyl-trans-tetra-dec-2-enoyl-ACP + proton + Nicotinamide adenine dinucleotide - reduced → 13-methyl-tetra-decanoyl-ACP + Nicotinamide adenine dinucleotide in the cytosol. 13-methyl-trans-tetra-dec-2-enoyl-ACPNAD+ oxidoreductase (A-specific) (EC 1.3.1.9), encoded by ECUMN_1592. MetaNetX MNXR27717.
- 13-methyl-tetra-decanoyl-ACP + proton + Malonyl-[acyl-carrier protein] → 15-methyl-3-oxo-hexa-decanoyl-ACP + acyl carrier protein + Carbon dioxide in the cytosol. 13-methyl-tetra-decanoyl-ACPmalonyl-[acyl-carrier-protein] C-acyltransferase (decarboxylating) (EC 2.3.1.41), encoded by ECUMN_1270 and ECUMN_1266. MetaNetX MNXR47566.
- 15-methyl-3-oxo-hexa-decanoyl-ACP + proton + Nicotinamide adenine dinucleotide phosphate - reduced ⇌ 15-methyl-3-hydroxy-hexa-decanoyl-ACP + Nicotinamide adenine dinucleotide phosphate in the cytosol. 15-methyl-3-oxo-hexa-decanoyl-ACPNADP+ oxidoreductase (EC 1.1.1.100), encoded by ECUMN_1268 or ECUMN_5019. MetaNetX MNXR27679.
- 15-methyl-3-hydroxy-hexa-decanoyl-ACP → 15-methyl-trans-hexa-dec-2-enoyl-ACP + Water in the cytosol. 15-methyl-3-hydroxy-hexa-decanoyl-ACP hydro-lyase (EC 4.2.1.59), no gene assigned. MetaNetX MNXR27680.
- 15-methyl-trans-hexa-dec-2-enoyl-ACP + proton + Nicotinamide adenine dinucleotide - reduced → 15-methyl-hexa-decanoyl-ACP + Nicotinamide adenine dinucleotide in the cytosol. 15-methyl-trans-hexa-dec-2-enoyl-ACPNAD+ oxidoreductase (A-specific) (EC 1.3.1.9), encoded by ECUMN_1592. MetaNetX MNXR27718.
- 2-methylbutanoyl-ACP,2-methylbutyryl-ACP + proton + Malonyl-[acyl-carrier protein] → 4-methyl-3-oxo-hexanoyl-ACP + acyl carrier protein + Carbon dioxide in the cytosol. 4-methyl-3-oxo-hexanoyl-ACPmalonyl-[acyl-carrier-protein] C-acyltransferase (decarboxylating) (EC 2.3.1.41), encoded by ECUMN_1270 and ECUMN_1266. MetaNetX MNXR47554.
- 4-methyl-3-oxo-hexanoyl-ACP + proton + Nicotinamide adenine dinucleotide phosphate - reduced ⇌ 4-methyl-3-hydroxy-hexanoyl-ACP + Nicotinamide adenine dinucleotide phosphate in the cytosol. 4-methyl-3-oxo-hexanoyl-ACPNADP+ oxidoreductase (EC 1.1.1.100), encoded by ECUMN_5019 or ECUMN_1268. MetaNetX MNXR27634.
- 4-methyl-3-hydroxy-hexanoyl-ACP → 4-methyl-trans-hex-2-enoyl-ACP + Water in the cytosol. 4-methyl-3-hydroxy-hexanoyl-ACP hydro-lyase (EC 4.2.1.59), no gene assigned. MetaNetX MNXR27635.
- 4-methyl-trans-hex-2-enoyl-ACP + proton + Nicotinamide adenine dinucleotide - reduced → 4-methyl-hexanoyl-ACP + Nicotinamide adenine dinucleotide in the cytosol. 4-methyl-trans-hex-2-enoyl-ACPNAD+ oxidoreductase (A-specific) (EC 1.3.1.9), encoded by ECUMN_1592. MetaNetX MNXR27707.
- 4-methyl-hexanoyl-ACP + proton + Malonyl-[acyl-carrier protein] → 6-methyl-3-oxo-octanoyl-ACP + acyl carrier protein + Carbon dioxide in the cytosol. 4-methyl-hexanoyl-ACPmalonyl-[acyl-carrier-protein] C-acyltransferase (decarboxylating) (EC 2.3.1.41), encoded by ECUMN_1266 and ECUMN_1270. MetaNetX MNXR47555.
- 6-methyl-3-oxo-octanoyl-ACP + proton + Nicotinamide adenine dinucleotide phosphate - reduced ⇌ 6-methyl-3-hydroxy-octanoyl-ACP + Nicotinamide adenine dinucleotide phosphate in the cytosol. 6-methyl-3-oxo-octanoyl-ACPNADP+ oxidoreductase (EC 1.1.1.100), encoded by ECUMN_5019 or ECUMN_1268. MetaNetX MNXR27638.
- 6-methyl-3-hydroxy-octanoyl-ACP → 6-methyl-trans-oct-2-enoyl-ACP + Water in the cytosol. 6-methyl-3-hydroxy-octanoyl-ACP hydro-lyase (EC 4.2.1.59), no gene assigned. MetaNetX MNXR27639.
- 6-methyl-trans-oct-2-enoyl-ACP + proton + Nicotinamide adenine dinucleotide - reduced → 6-methyl-octanoyl-ACP + Nicotinamide adenine dinucleotide in the cytosol. 6-methyl-trans-oct-2-enoyl-ACPNAD+ oxidoreductase (A-specific) (EC 1.3.1.9), encoded by ECUMN_1592. MetaNetX MNXR27708.
- 6-methyl-octanoyl-ACP + proton + Malonyl-[acyl-carrier protein] → 8-methyl-3-oxo-decanoyl-ACP + acyl carrier protein + Carbon dioxide in the cytosol. 6-methyl-octanoyl-ACPmalonyl-[acyl-carrier-protein] C-acyltransferase (decarboxylating) (EC 2.3.1.41), encoded by ECUMN_1270 and ECUMN_1266. MetaNetX MNXR47556.
- 8-methyl-3-oxo-decanoyl-ACP + proton + Nicotinamide adenine dinucleotide phosphate - reduced ⇌ 8-methyl-3-hydroxy-decanoyl-ACP + Nicotinamide adenine dinucleotide phosphate in the cytosol. 8-methyl-3-oxo-decanoyl-ACPNADP+ oxidoreductase (EC 1.1.1.100), encoded by ECUMN_5019 or ECUMN_1268. MetaNetX MNXR27642.
- 8-methyl-3-hydroxy-decanoyl-ACP → 8-methyl-trans-dec-2-enoyl-ACP + Water in the cytosol. 8-methyl-3-hydroxy-decanoyl-ACP hydro-lyase (EC 4.2.1.59), no gene assigned. MetaNetX MNXR27643.
- 8-methyl-trans-dec-2-enoyl-ACP + proton + Nicotinamide adenine dinucleotide - reduced → 8-methyl-decanoyl-ACP + Nicotinamide adenine dinucleotide in the cytosol. 8-methyl-trans-dec-2-enoyl-ACPNAD+ oxidoreductase (A-specific) (EC 1.3.1.9), encoded by ECUMN_1592. MetaNetX MNXR27709.
- 8-methyl-decanoyl-ACP + proton + Malonyl-[acyl-carrier protein] → 10-methyl-3-oxo-dodecanoyl-ACP + acyl carrier protein + Carbon dioxide in the cytosol. 8-methyl-decanoyl-ACPmalonyl-[acyl-carrier-protein] C-acyltransferase (decarboxylating) (EC 2.3.1.41), encoded by ECUMN_1270 and ECUMN_1266. MetaNetX MNXR47557.
- 10-methyl-3-oxo-dodecanoyl-ACP + proton + Nicotinamide adenine dinucleotide phosphate - reduced ⇌ 10-methyl-3-hydroxy-dodecanoyl-ACP + Nicotinamide adenine dinucleotide phosphate in the cytosol. 10-methyl-3-oxo-dodecanoyl-ACPNADP+ oxidoreductase (EC 1.1.1.100), encoded by ECUMN_1268 or ECUMN_5019. MetaNetX MNXR27646.
- 10-methyl-3-hydroxy-dodecanoyl-ACP → 10-methyl-trans-dodec-2-enoyl-ACP + Water in the cytosol. 10-methyl-3-hydroxy-dodecanoyl-ACP hydro-lyase (EC 4.2.1.59), no gene assigned. MetaNetX MNXR27647.
- 10-methyl-trans-dodec-2-enoyl-ACP + proton + Nicotinamide adenine dinucleotide - reduced → 10-methyl-dodecanoyl-ACP + Nicotinamide adenine dinucleotide in the cytosol. 10-methyl-trans-dodec-2-enoyl-ACPNAD+ oxidoreductase (A-specific) (EC 1.3.1.9), encoded by ECUMN_1592. MetaNetX MNXR27710.
- 10-methyl-dodecanoyl-ACP + proton + Malonyl-[acyl-carrier protein] → 12-methyl-3-oxo-tetra-decanoyl-ACP + acyl carrier protein + Carbon dioxide in the cytosol. 10-methyl-dodecanoyl-ACPmalonyl-[acyl-carrier-protein] C-acyltransferase (decarboxylating) (EC 2.3.1.41), encoded by ECUMN_1266 and ECUMN_1270. MetaNetX MNXR47558.
- 12-methyl-3-oxo-tetra-decanoyl-ACP + proton + Nicotinamide adenine dinucleotide phosphate - reduced ⇌ 12-methyl-3-hydroxy-tetra-decanoyl-ACP + Nicotinamide adenine dinucleotide phosphate in the cytosol. 12-methyl-3-oxo-tetra-decanoyl-ACPNADP+ oxidoreductase (EC 1.1.1.100), encoded by ECUMN_1268 or ECUMN_5019. MetaNetX MNXR27650.
- 12-methyl-3-hydroxy-tetra-decanoyl-ACP → 12-methyl-trans-tetra-dec-2-enoyl-ACP + Water in the cytosol. 12-methyl-3-hydroxy-tetra-decanoyl-ACP hydro-lyase (EC 4.2.1.59), no gene assigned. MetaNetX MNXR27651.
- 12-methyl-trans-tetra-dec-2-enoyl-ACP + proton + Nicotinamide adenine dinucleotide - reduced → 12-methyl-tetra-decanoyl-ACP + Nicotinamide adenine dinucleotide in the cytosol. 12-methyl-trans-tetra-dec-2-enoyl-ACPNAD+ oxidoreductase (A-specific) (EC 1.3.1.9), encoded by ECUMN_1592. MetaNetX MNXR27711.
- 12-methyl-tetra-decanoyl-ACP + proton + Malonyl-[acyl-carrier protein] → 14-methyl-3-oxo-hexa-decanoyl-ACP + acyl carrier protein + Carbon dioxide in the cytosol. 12-methyl-tetra-decanoyl-ACPmalonyl-[acyl-carrier-protein] C-acyltransferase (decarboxylating) (EC 2.3.1.41), encoded by ECUMN_1266 and ECUMN_1270. MetaNetX MNXR47559.
- 14-methyl-3-oxo-hexa-decanoyl-ACP + proton + Nicotinamide adenine dinucleotide phosphate - reduced ⇌ 14-methyl-3-hydroxy-hexa-decanoyl-ACP + Nicotinamide adenine dinucleotide phosphate in the cytosol. 14-methyl-3-oxo-hexa-decanoyl-ACPNADP+ oxidoreductase (EC 1.1.1.100), encoded by ECUMN_5019 or ECUMN_1268. MetaNetX MNXR27654.
- 14-methyl-3-hydroxy-hexa-decanoyl-ACP → 14-methyl-trans-hexa-dec-2-enoyl-ACP + Water in the cytosol. 14-methyl-3-hydroxy-hexa-decanoyl-ACP hydro-lyase (EC 4.2.1.59), no gene assigned. MetaNetX MNXR27655.
- 14-methyl-trans-hexa-dec-2-enoyl-ACP + proton + Nicotinamide adenine dinucleotide - reduced → 14-methyl-hexa-decanoyl-ACP + Nicotinamide adenine dinucleotide in the cytosol. 14-methyl-trans-hexa-dec-2-enoyl-ACPNAD+ oxidoreductase (A-specific) (EC 1.3.1.9), encoded by ECUMN_1592. MetaNetX MNXR27712.
- 10-methyl-trans-undec-2-enoyl-ACP + proton + Nicotinamide adenine dinucleotide - reduced → 10-methyl-undecanoyl-ACP + Nicotinamide adenine dinucleotide in the cytosol. 10-methyl-trans-undec-2-enoyl-ACPNAD+ oxidoreductase (A-specific) (EC 1.3.1.9), encoded by ECUMN_1592. MetaNetX MNXR27722.
- 10-methyl-undecanoyl-ACP + proton + Malonyl-[acyl-carrier protein] → 12-methyl-3-oxo-tridecanoyl-ACP + acyl carrier protein + Carbon dioxide in the cytosol. 10-methyl-undecanoyl-ACPmalonyl-[acyl-carrier-protein] C-acyltransferase (decarboxylating) (EC 2.3.1.41), encoded by ECUMN_1266 and ECUMN_1270. MetaNetX MNXR47572.
- 12-methyl-3-oxo-tridecanoyl-ACP + proton + Nicotinamide adenine dinucleotide phosphate - reduced ⇌ 12-methyl-3-hydroxy-tridecanoyl-ACP + Nicotinamide adenine dinucleotide phosphate in the cytosol. 12-methyl-3-oxo-tridecanoyl-ACPNADP+ oxidoreductase (EC 1.1.1.100), encoded by ECUMN_5019 or ECUMN_1268. MetaNetX MNXR27700.
- 12-methyl-trans-tridec-2-enoyl-ACP + proton + Nicotinamide adenine dinucleotide - reduced → 12-methyl-tridecanoyl-ACP + Nicotinamide adenine dinucleotide in the cytosol. 12-methyl-trans-tridec-2-enoyl-ACPNAD+ oxidoreductase (A-specific) (EC 1.3.1.9), encoded by ECUMN_1592. MetaNetX MNXR27723.
- 12-methyl-tridecanoyl-ACP + proton + Malonyl-[acyl-carrier protein] → 14-methyl-3-oxo-pentadecanoyl-ACP + acyl carrier protein + Carbon dioxide in the cytosol. 12-methyl-tridecanoyl-ACPmalonyl-[acyl-carrier-protein] C-acyltransferase (decarboxylating) (EC 2.3.1.41), encoded by ECUMN_1270 and ECUMN_1266. MetaNetX MNXR47573.
- 14-methyl-3-oxo-pentadecanoyl-ACP + proton + Nicotinamide adenine dinucleotide phosphate - reduced ⇌ 14-methyl-3-hydroxy-pentadecanoyl-ACP + Nicotinamide adenine dinucleotide phosphate in the cytosol. 14-methyl-3-oxo-pentadecanoyl-ACPNADP+ oxidoreductase (EC 1.1.1.100), encoded by ECUMN_1268 or ECUMN_5019. MetaNetX MNXR27704.
- 14-methyl-trans-pentadec-2-enoyl-ACP + proton + Nicotinamide adenine dinucleotide - reduced → 14-methyl-pentadecanoyl-ACP + Nicotinamide adenine dinucleotide in the cytosol. 14-methyl-trans-pentadec-2-enoyl-ACPNAD+ oxidoreductase (A-specific) (EC 1.3.1.9), encoded by ECUMN_1592. MetaNetX MNXR27724.
- 4-methyl-trans-pent-2-enoyl-ACP + proton + Nicotinamide adenine dinucleotide - reduced → 4-methyl-pentanoyl-ACP + Nicotinamide adenine dinucleotide in the cytosol. 4-methyl-trans-pent-2-enoyl-ACPNAD+ oxidoreductase (A-specific) (EC 1.3.1.9), encoded by ECUMN_1592. MetaNetX MNXR27719.
- 4-methyl-pentanoyl-ACP + proton + Malonyl-[acyl-carrier protein] → 6-methyl-3-oxo-heptanoyl-ACP + acyl carrier protein + Carbon dioxide in the cytosol. 4-methyl-pentanoyl-ACPmalonyl-[acyl-carrier-protein] C-acyltransferase (decarboxylating) (EC 2.3.1.41), encoded by ECUMN_1270 and ECUMN_1266. MetaNetX MNXR47569.
- 6-methyl-3-oxo-heptanoyl-ACP + proton + Nicotinamide adenine dinucleotide phosphate - reduced ⇌ 6-methyl-3-hydroxy-heptanoyl-ACP + Nicotinamide adenine dinucleotide phosphate in the cytosol. 6-methyl-3-oxo-heptanoyl-ACPNADP+ oxidoreductase (EC 1.1.1.100), encoded by ECUMN_1268 or ECUMN_5019. MetaNetX MNXR27688.
- 6-methyl-trans-hept-2-enoyl-ACP + proton + Nicotinamide adenine dinucleotide - reduced → 6-methyl-heptanoyl-ACP + Nicotinamide adenine dinucleotide in the cytosol. 6-methyl-trans-hept-2-enoyl-ACPNAD+ oxidoreductase (A-specific) (EC 1.3.1.9), encoded by ECUMN_1592. MetaNetX MNXR27720.
- 6-methyl-heptanoyl-ACP + proton + Malonyl-[acyl-carrier protein] → 8-methyl-3-oxo-nonanoyl-ACP + acyl carrier protein + Carbon dioxide in the cytosol. 6-methyl-heptanoyl-ACPmalonyl-[acyl-carrier-protein] C-acyltransferase (decarboxylating) (EC 2.3.1.41), encoded by ECUMN_1266 and ECUMN_1270. MetaNetX MNXR47570.
- 8-methyl-3-oxo-nonanoyl-ACP + proton + Nicotinamide adenine dinucleotide phosphate - reduced ⇌ 8-methyl-3-hydroxy-nonanoyl-ACP + Nicotinamide adenine dinucleotide phosphate in the cytosol. 8-methyl-3-oxo-nonanoyl-ACPNADP+ oxidoreductase (EC 1.1.1.100), encoded by ECUMN_5019 or ECUMN_1268. MetaNetX MNXR27692.
- 8-methyl-trans-non-2-enoyl-ACP + proton + Nicotinamide adenine dinucleotide - reduced → 8-methyl-nonanoyl-ACP + Nicotinamide adenine dinucleotide in the cytosol. 8-methyl-trans-non-2-enoyl-ACPNAD+ oxidoreductase (A-specific) (EC 1.3.1.9), encoded by ECUMN_1592. MetaNetX MNXR27721.
- 8-methyl-nonanoyl-ACP + proton + Malonyl-[acyl-carrier protein] → 10-methyl-3-oxo-undecanoyl-ACP + acyl carrier protein + Carbon dioxide in the cytosol. 8-methyl-nonanoyl-ACPmalonyl-[acyl-carrier-protein] C-acyltransferase (decarboxylating) (EC 2.3.1.41), encoded by ECUMN_1266 and ECUMN_1270. MetaNetX MNXR47571.
- 10-methyl-3-oxo-undecanoyl-ACP + proton + Nicotinamide adenine dinucleotide phosphate - reduced ⇌ 10-methyl-3-hydroxy-undecanoyl-ACP + Nicotinamide adenine dinucleotide phosphate in the cytosol. 10-methyl-3-oxo-undecanoyl-ACPNADP+ oxidoreductase (EC 1.1.1.100), encoded by ECUMN_5019 or ECUMN_1268. MetaNetX MNXR27696.
- 2-Methylprop-2-enoyl-CoA + Water → (S)-3-Hydroxyisobutyryl-CoA in the cytosol. 3-hydroxyacyl-CoA dehydratase (3-hydroxyisobutyryl-CoA) (EC 4.2.1.17), encoded by ECUMN_4370 or ECUMN_2680. MetaNetX MNXR32870.
- 2-methylcrotonoyl-CoA(4-) + Water ⇌ (2S,3S)-3-hydroxy-2-methylbutanoyl-CoA(4-) in the cytosol. 2-Methylprop-2-enoyl-CoA (2-Methylbut-2-enoyl-CoA) (EC 4.2.1.17), encoded by ECUMN_2680 or ECUMN_4370. MetaNetX MNXR1873.
- (2S,3S)-3-hydroxy-2-methylbutanoyl-CoA(4-) + Nicotinamide adenine dinucleotide ⇌ 2-methylacetoacetyl-CoA(4-) + proton + Nicotinamide adenine dinucleotide - reduced in the cytosol. 3-hydroxyacyl-CoA dehydrogenase (2-Methylacetoacetyl-CoA) (EC 1.1.1.35), encoded by unknown gene and (ECUMN_4370 or ECUMN_2680). MetaNetX MNXR2909.
- ATP + Coenzyme A + tetradecanoate (n-C14:0) → AMP + Diphosphate + Tetradecanoyl-CoA (n-C14:0CoA) in the cytosol. Fatty-Acid- Coenzyme A Ligase (Tetradecanoate) (EC 6.2.1.3), encoded by ECUMN_2097.
- ATP + Coenzyme A + Hexadecanoate (n-C16:0) → AMP + Palmitoyl-CoA (n-C16:0CoA) + Diphosphate in the cytosol. C160 Fatty Acid Activation (EC 6.2.1.3), encoded by ECUMN_2097.
- ATP + Coenzyme A + Hexadecenoate (n-C16:1) ⇌ AMP + Hexadecenoyl-CoA (n-C16:1CoA) + Diphosphate in the cytosol. Fatty-Acid- Coenzyme A Ligase (Hexadecenoate), encoded by ECUMN_2097. MetaNetX MNXR99156.
- ATP + Coenzyme A + octadecanoate (n-C18:0) → AMP + Diphosphate + Stearoyl-CoA (n-C18:0CoA) in the cytosol. C180 Fatty Acid Activation (EC 6.2.1.3), encoded by ECUMN_2097.
- ATP + Coenzyme A + octadecenoate (n-C18:1) → AMP + Octadecenoyl-CoA (n-C18:1CoA) + Diphosphate in the cytosol. C181 Fatty Acid Activation (EC 6.2.1.3), encoded by ECUMN_2097.
- ATP + Coenzyme A + Fatty acid (Anteiso-C15:0) ⇌ fa4coa,Anteiso-C15:0 CoA Anteisopentadecanoyl-CoA + AMP + Diphosphate in the cytosol. fatty-acid--CoA ligase (ANTEISO15) (EC 6.2.1.3), encoded by ECUMN_2097. MetaNetX MNXR27602.
- ATP + Coenzyme A + Fatty acid (Anteiso-C17:0) ⇌ fa12coa,Anteiso-C17:0 CoA Anteisoheptadecanoyl-CoA + AMP + Diphosphate in the cytosol. fatty-acid--CoA ligase (ANTEISO17) (EC 6.2.1.3), encoded by ECUMN_2097. MetaNetX MNXR27605.
- ATP + Coenzyme A + Fatty acid (Iso-C14:0) ⇌ AMP + fa1coa,Iso-C14:0 CoA Isotetradecanoyl-CoA + Diphosphate in the cytosol. fatty-acid--CoA ligase (ISO14) (EC 6.2.1.3), encoded by ECUMN_2097. MetaNetX MNXR27601.
- ATP + Coenzyme A + Fatty acid (Iso-C15:0) ⇌ AMP + fa3coa,Iso-C15:0 CoA Isopentadecanoyl-CoA + Diphosphate in the cytosol. fatty-acid--CoA ligase (ISO15) (EC 6.2.1.3), encoded by ECUMN_2097. MetaNetX MNXR27603.
- ATP + Coenzyme A + Fatty acid (iso-C16:0) ⇌ AMP + fa6coa,Iso-C16:0 CoA Isohexadecanoyl-CoA + Diphosphate in the cytosol. fatty-acid--CoA ligase (ISO16) (EC 6.2.1.3), encoded by ECUMN_2097. MetaNetX MNXR27604.
- ATP + Coenzyme A + Fatty acid (Iso-C17:0) ⇌ AMP + fa11coa, Iso-C17:0 CoA Isoheptadecanoyl-CoA + Diphosphate in the cytosol. fatty-acid--CoA ligase (ISO17) (EC 6.2.1.3), encoded by ECUMN_2097. MetaNetX MNXR27606.
- Acetoacetyl-CoA + proton + Nicotinamide adenine dinucleotide - reduced ⇌ (S)-3-hydroxybutanoyl-CoA(4-) + Nicotinamide adenine dinucleotide in the cytosol. 3-hydroxyacyl-CoA dehydrogenase (acetoacetyl-CoA) (EC 1.1.1.35), encoded by unknown gene and (ECUMN_4370 or ECUMN_2680). MetaNetX MNXR2899.
- (S)-3-hydroxybutanoyl-CoA(4-) ⇌ crotonoyl-CoA(4-) + Water in the cytosol. 3-hydroxyacyl-CoA dehydratase (3-hydroxybutanoyl-CoA) (EC 4.2.1.17), encoded by ECUMN_2680 or ECUMN_4370. MetaNetX MNXR1863.
- 3-Oxohexanoyl-CoA + proton + Nicotinamide adenine dinucleotide - reduced ⇌ (S)-3-Hydroxyhexanoyl-CoA + Nicotinamide adenine dinucleotide in the cytosol. 3-hydroxyacyl-CoA dehydrogenase (3-oxohexanoyl-CoA) (EC 1.1.1.35), encoded by unknown gene and (ECUMN_2680 or ECUMN_4370). MetaNetX MNXR2901.
- 3-Oxooctanoyl-CoA + proton + Nicotinamide adenine dinucleotide - reduced ⇌ (S)-3-Hydroxyoctanoyl-CoA + Nicotinamide adenine dinucleotide in the cytosol. 3-hydroxyacyl-CoA dehydrogenase (3-oxooctanoyl-CoA) (EC 1.1.1.35), encoded by unknown gene and (ECUMN_4370 or ECUMN_2680). MetaNetX MNXR2902.
- (S)-3-Hydroxyoctanoyl-CoA ⇌ Water + trans-Oct-2-enoyl-CoA in the cytosol. 3-hydroxyacyl-CoA dehydratase (3-hydroxyoctanoyl-CoA) (EC 4.2.1.17), encoded by ECUMN_2680 or ECUMN_4370. MetaNetX MNXR1867.
- 3-Oxodecanoyl-CoA + proton + Nicotinamide adenine dinucleotide - reduced ⇌ (S)-3-Hydroxydecanoyl-CoA + Nicotinamide adenine dinucleotide in the cytosol. 3-hydroxyacyl-CoA dehydrogenase (3-oxodecanoyl-CoA) (EC 1.1.1.35), encoded by (ECUMN_4370 or ECUMN_2680) and unknown gene. MetaNetX MNXR2903.
- (S)-3-Hydroxydecanoyl-CoA ⇌ trans-Dec-2-enoyl-CoA + Water in the cytosol. 3-hydroxyacyl-CoA dehydratase (3-hydroxydecanoyl-CoA) (EC 4.2.1.17), encoded by ECUMN_2680 or ECUMN_4370. MetaNetX MNXR1868.
- 3-Oxododecanoyl-CoA + proton + Nicotinamide adenine dinucleotide - reduced ⇌ (S)-3-Hydroxydodecanoyl-CoA + Nicotinamide adenine dinucleotide in the cytosol. 3-hydroxyacyl-CoA dehydrogenase (3-oxododecanoyl-CoA) (EC 1.1.1.35), encoded by (ECUMN_4370 or ECUMN_2680) and unknown gene. MetaNetX MNXR2904.
- (S)-3-Hydroxydodecanoyl-CoA ⇌ trans-Dodec-2-enoyl-CoA + Water in the cytosol. 3-hydroxyacyl-CoA dehydratase (3-hydroxydodecanoyl-CoA) (EC 4.2.1.17), encoded by ECUMN_2680 or ECUMN_4370. MetaNetX MNXR1869.
- 3-Oxotetradecanoyl-CoA + proton + Nicotinamide adenine dinucleotide - reduced ⇌ (S)-3-Hydroxytetradecanoyl-CoA + Nicotinamide adenine dinucleotide in the cytosol. 3-hydroxyacyl-CoA dehydrogenase (3-oxotetradecanoyl-CoA) (EC 1.1.1.35), encoded by (ECUMN_4370 or ECUMN_2680) and unknown gene. MetaNetX MNXR2905.
- (S)-3-Hydroxytetradecanoyl-CoA ⇌ Water + trans-Tetradec-2-enoyl-CoA in the cytosol. 3-hydroxyacyl-CoA dehydratase (3-hydroxytetradecanoyl-CoA) (EC 4.2.1.17), encoded by ECUMN_2680 or ECUMN_4370. MetaNetX MNXR1870.
- 3-oxopalmitoyl-CoA(4-) + proton + Nicotinamide adenine dinucleotide - reduced ⇌ (S)-3-Hydroxyhexadecanoyl-CoA + Nicotinamide adenine dinucleotide in the cytosol. 3-hydroxyacyl-CoA dehydrogenase (3-oxohexadecanoyl-CoA) (EC 1.1.1.35), encoded by (ECUMN_4370 or ECUMN_2680) and unknown gene. MetaNetX MNXR2906.
- (S)-3-Hydroxyhexadecanoyl-CoA ⇌ Water + trans-Hexadec-2-enoyl-CoA in the cytosol. 3-hydroxyacyl-CoA dehydratase (3-hydroxyhexadecanoyl-CoA) (EC 4.2.1.17), encoded by ECUMN_2680 or ECUMN_4370. MetaNetX MNXR1871.
- (3S)-3-Hydroxyadipyl-CoA + Nicotinamide adenine dinucleotide → proton + Nicotinamide adenine dinucleotide - reduced + 3-Oxoadipyl-CoA in the cytosol. 3-hydroxyadipyl-CoA dehydrogenase (NADH) (EC 1.1.1.35), encoded by unknown gene and (ECUMN_2680 or ECUMN_4370). MetaNetX MNXR60328.
- Acetyl-ACP + proton + Malonyl-[acyl-carrier protein] → acyl carrier protein + Acetoacetyl-ACP + Carbon dioxide in the cytosol. beta-ketoacyl-ACP synthase (EC 2.3.1.41), encoded by (ECUMN_1266 and ECUMN_1270) or ECUMN_2663. MetaNetX MNXR83172.
- Acetoacetyl-ACP + proton + Nicotinamide adenine dinucleotide phosphate - reduced ⇌ (3R)-3-Hydroxyacyl-[acyl-carrier protein] + Nicotinamide adenine dinucleotide phosphate in the cytosol. 3-oxoacyl-[acyl-carrier-protein] reductase (n-C4:0) (EC 1.1.1.100), encoded by ECUMN_1268 or ECUMN_5019. MetaNetX MNXR74285.
- (3R)-3-Hydroxyacyl-[acyl-carrier protein] → But-2-enoyl-[acyl-carrier protein] + Water in the cytosol. 3-hydroxyacyl-[acyl-carrier-protein] dehydratase (n-C4:0) (EC 4.2.1.59), no gene assigned. MetaNetX MNXR71008.
- But-2-enoyl-[acyl-carrier protein] + proton + Nicotinamide adenine dinucleotide - reduced → Butyryl-ACP (n-C4:0ACP) + Nicotinamide adenine dinucleotide in the cytosol. enoyl-[acyl-carrier-protein] reductase (NADH) (n-C4:0) (EC 1.3.1.9), encoded by ECUMN_1592.
- Butyryl-ACP (n-C4:0ACP) + proton + Malonyl-[acyl-carrier protein] → 3-Oxohexanoyl-[acyl-carrier protein] + acyl carrier protein + Carbon dioxide in the cytosol. 3-oxoacyl-[acyl-carrier-protein] synthase (n-C6:0) (EC 2.3.1.41), encoded by (ECUMN_1266 and ECUMN_1270) or ECUMN_2663. MetaNetX MNXR81385.
- 3-Oxohexanoyl-[acyl-carrier protein] + proton + Nicotinamide adenine dinucleotide phosphate - reduced ⇌ (R)-3-Hydroxyhexanoyl-[acyl-carrier protein] + Nicotinamide adenine dinucleotide phosphate in the cytosol. 3-oxoacyl-[acyl-carrier-protein] reductase (n-C6:0) (EC 1.1.1.100), encoded by ECUMN_5019 or ECUMN_1268. MetaNetX MNXR68190.
- (R)-3-Hydroxyhexanoyl-[acyl-carrier protein] → Water + trans-Hex-2-enoyl-[acyl-carrier protein] in the cytosol. 3-hydroxyacyl-[acyl-carrier-protein] dehydratase (n-C6:0) (EC 4.2.1.59), no gene assigned. MetaNetX MNXR68177.
- proton + Nicotinamide adenine dinucleotide - reduced + trans-Hex-2-enoyl-[acyl-carrier protein] → Hexanoyl-ACP (n-C6:0ACP) + Nicotinamide adenine dinucleotide in the cytosol. enoyl-[acyl-carrier-protein] reductase (NADH) (n-C6:0) (EC 1.3.1.9), encoded by ECUMN_1592. MetaNetX MNXR68780.
- proton + Hexanoyl-ACP (n-C6:0ACP) + Malonyl-[acyl-carrier protein] → 3-Oxooctanoyl-[acyl-carrier protein] + acyl carrier protein + Carbon dioxide in the cytosol. 3-oxoacyl-[acyl-carrier-protein] synthase (n-C8:0) (EC 2.3.1.41), encoded by (ECUMN_1266 and ECUMN_1270) or ECUMN_2663. MetaNetX MNXR81386.
- 3-Oxooctanoyl-[acyl-carrier protein] + proton + Nicotinamide adenine dinucleotide phosphate - reduced ⇌ (R)-3-Hydroxyoctanoyl-[acyl-carrier protein] + Nicotinamide adenine dinucleotide phosphate in the cytosol. 3-oxoacyl-[acyl-carrier-protein] reductase (n-C8:0) (EC 1.1.1.100), encoded by ECUMN_5019 or ECUMN_1268. MetaNetX MNXR68191.
- (R)-3-Hydroxyoctanoyl-[acyl-carrier protein] → Water + trans-Oct-2-enoyl-[acyl-carrier protein] in the cytosol. 3-hydroxyacyl-[acyl-carrier-protein] dehydratase (n-C8:0) (EC 4.2.1.59), no gene assigned. MetaNetX MNXR68178.
- proton + Nicotinamide adenine dinucleotide - reduced + trans-Oct-2-enoyl-[acyl-carrier protein] → Nicotinamide adenine dinucleotide + Octanoyl-ACP (n-C8:0ACP) in the cytosol. enoyl-[acyl-carrier-protein] reductase (NADH) (n-C8:0) (EC 1.3.1.9), encoded by ECUMN_1592. MetaNetX MNXR68782.
- proton + Malonyl-[acyl-carrier protein] + Octanoyl-ACP (n-C8:0ACP) → 3-Oxodecanoyl-[acyl-carrier protein] + acyl carrier protein + Carbon dioxide in the cytosol. 3-oxoacyl-[acyl-carrier-protein] synthase (n-C10:0) (EC 2.3.1.41), encoded by (ECUMN_1266 and ECUMN_1270) or ECUMN_2663. MetaNetX MNXR81380.
- 3-Oxodecanoyl-[acyl-carrier protein] + proton + Nicotinamide adenine dinucleotide phosphate - reduced ⇌ (R)-3-Hydroxydecanoyl-[acyl-carrier protein] + Nicotinamide adenine dinucleotide phosphate in the cytosol. 3-oxoacyl-[acyl-carrier-protein] reductase (n-C10:0) (EC 1.1.1.100), encoded by ECUMN_1268 or ECUMN_5019. MetaNetX MNXR68183.
- (R)-3-Hydroxydecanoyl-[acyl-carrier protein] → Water + trans-Dec-2-enoyl-[acyl-carrier protein] in the cytosol. 3-hydroxyacyl-[acyl-carrier-protein] dehydratase (n-C10:0) (EC 4.2.1.59), no gene assigned. MetaNetX MNXR68167.
- proton + Nicotinamide adenine dinucleotide - reduced + trans-Dec-2-enoyl-[acyl-carrier protein] → Decanoyl-ACP (n-C10:0ACP) + Nicotinamide adenine dinucleotide in the cytosol. enoyl-[acyl-carrier-protein] reductase (NADH) (n-C10:0) (EC 1.3.1.9), encoded by ECUMN_1592. MetaNetX MNXR68768.
- Decanoyl-ACP (n-C10:0ACP) + proton + Malonyl-[acyl-carrier protein] → 3-Oxododecanoyl-[acyl-carrier protein] + acyl carrier protein + Carbon dioxide in the cytosol. 3-oxoacyl-[acyl-carrier-protein] synthase (n-C12:0) (EC 2.3.1.41), encoded by (ECUMN_1266 and ECUMN_1270) or ECUMN_2663. MetaNetX MNXR81381.
- 3-Oxododecanoyl-[acyl-carrier protein] + proton + Nicotinamide adenine dinucleotide phosphate - reduced ⇌ (R)-3-Hydroxydodecanoyl-[acyl-carrier protein] + Nicotinamide adenine dinucleotide phosphate in the cytosol. 3-oxoacyl-[acyl-carrier-protein] reductase (n-C12:0) (EC 1.1.1.100), encoded by ECUMN_5019 or ECUMN_1268. MetaNetX MNXR68184.
- (R)-3-Hydroxydodecanoyl-[acyl-carrier protein] → Water + trans-Dodec-2-enoyl-[acyl-carrier protein] in the cytosol. 3-hydroxyacyl-[acyl-carrier-protein] dehydratase (n-C12:0) (EC 4.2.1.59), no gene assigned. MetaNetX MNXR68168.
- proton + Nicotinamide adenine dinucleotide - reduced + trans-Dodec-2-enoyl-[acyl-carrier protein] → Dodecanoyl-ACP (n-C12:0ACP) + Nicotinamide adenine dinucleotide in the cytosol. enoyl-[acyl-carrier-protein] reductase (NADH) (n-C12:0) (EC 1.3.1.9), encoded by ECUMN_1592. MetaNetX MNXR68770.
- Dodecanoyl-ACP (n-C12:0ACP) + proton + Malonyl-[acyl-carrier protein] → 3-Oxotetradecanoyl-[acyl-carrier protein] + acyl carrier protein + Carbon dioxide in the cytosol. 3-oxoacyl-[acyl-carrier-protein] synthase (n-C14:0) (EC 2.3.1.41), encoded by (ECUMN_1270 and ECUMN_1266) or ECUMN_2663. MetaNetX MNXR81382.
- 3-Oxotetradecanoyl-[acyl-carrier protein] + proton + Nicotinamide adenine dinucleotide phosphate - reduced ⇌ (R)-3-Hydroxytetradecanoyl-[acyl-carrier protein] + Nicotinamide adenine dinucleotide phosphate in the cytosol. 3-oxoacyl-[acyl-carrier-protein] reductase (n-C14:0) (EC 1.1.1.100), encoded by ECUMN_1268 or ECUMN_5019. MetaNetX MNXR68185.
- (R)-3-Hydroxytetradecanoyl-[acyl-carrier protein] → Water + trans-Tetradec-2-enoyl-[acyl-carrier protein] in the cytosol. 3-hydroxyacyl-[acyl-carrier-protein] dehydratase (n-C14:0) (EC 4.2.1.59), no gene assigned. MetaNetX MNXR68170.
- proton + Nicotinamide adenine dinucleotide - reduced + trans-Tetradec-2-enoyl-[acyl-carrier protein] → Myristoyl-ACP (n-C14:0ACP) + Nicotinamide adenine dinucleotide in the cytosol. enoyl-[acyl-carrier-protein] reductase (NADH) (n-C14:0) (EC 1.3.1.9), encoded by ECUMN_1592. MetaNetX MNXR68773.
- proton + Malonyl-[acyl-carrier protein] + Myristoyl-ACP (n-C14:0ACP) → 3-Oxohexadecanoyl-[acyl-carrier protein] + acyl carrier protein + Carbon dioxide in the cytosol. 3-oxoacyl-[acyl-carrier-protein] synthase (n-C16:0) (EC 2.3.1.41), encoded by (ECUMN_1266 and ECUMN_1270) or ECUMN_2663. MetaNetX MNXR81383.
- 3-Oxohexadecanoyl-[acyl-carrier protein] + proton + Nicotinamide adenine dinucleotide phosphate - reduced ⇌ R-3-hydroxypalmitoyl-[acyl-carrier protein] + Nicotinamide adenine dinucleotide phosphate in the cytosol. 3-oxoacyl-[acyl-carrier-protein] reductase (n-C16:0) (EC 1.1.1.100), encoded by ECUMN_5019 or ECUMN_1268. MetaNetX MNXR68186.
- R-3-hydroxypalmitoyl-[acyl-carrier protein] → Water + trans-Hexadec-2-enoyl-[acyl-carrier protein] in the cytosol. 3-hydroxyacyl-[acyl-carrier-protein] dehydratase (n-C16:0) (EC 4.2.1.59), no gene assigned. MetaNetX MNXR68172.
- proton + Nicotinamide adenine dinucleotide - reduced + trans-Hexadec-2-enoyl-[acyl-carrier protein] → Nicotinamide adenine dinucleotide + Palmitoyl-ACP (n-C16:0ACP) in the cytosol. enoyl-[acyl-carrier-protein] reductase (NADH) (n-C16:0) (EC 1.3.1.9), encoded by ECUMN_1592. MetaNetX MNXR74372.
- proton + Malonyl-[acyl-carrier protein] + Palmitoyl-ACP (n-C16:0ACP) → 3-Oxooctadecanoyl-[acyl-carrier protein] + acyl carrier protein + Carbon dioxide in the cytosol. 3-oxoacyl-[acyl-carrier-protein] synthase (n-C18:0) (EC 2.3.1.41), encoded by ECUMN_1270 and ECUMN_1266. MetaNetX MNXR79893.
- 3-Oxooctadecanoyl-[acyl-carrier protein] + proton + Nicotinamide adenine dinucleotide phosphate - reduced ⇌ (R)-3-Hydroxyoctadecanoyl-[acyl-carrier protein] + Nicotinamide adenine dinucleotide phosphate in the cytosol. 3-oxoacyl-[acyl-carrier-protein] reductase (n-C18:0) (EC 1.1.1.100), encoded by ECUMN_1268 or ECUMN_5019. MetaNetX MNXR27735.
- (R)-3-Hydroxyoctadecanoyl-[acyl-carrier protein] → Water + trans-octadec-2-enoyl-[acyl-carrier protein] in the cytosol. 3-hydroxyacyl-[acyl-carrier-protein] dehydratase (n-C18:0) (EC 4.2.1.59), no gene assigned. MetaNetX MNXR27736.
- proton + Nicotinamide adenine dinucleotide - reduced + trans-octadec-2-enoyl-[acyl-carrier protein] → Nicotinamide adenine dinucleotide + Octadecanoyl-ACP (n-C18:0ACP) in the cytosol. enoyl-[acyl-carrier-protein] reductase (NADH) (n-C18:0) (EC 1.3.1.9), encoded by ECUMN_1592. MetaNetX MNXR27738.

Subsystem: Fatty acid synthesis